Methionine and cysteine metabolism in Enterococcus faecium E0045
Subsystem of AGORA2 Enterococcus faecium E0045, a genome-scale metabolic model of Enterococcus faecium E0045, version 2.01. It holds 12 reactions and 17 genes.

reaction | equation | compartment | EC | gene rule | PMID
AHCYSNS_r: S-adenosylhomocysteine nucleosidase reversible | S-Adenosyl-L-homocysteine + H2O <-> Adenine + S-Ribosyl-L-homocysteine | cytosol | 3.2.2.9 | OG9_RS06230 and OG9_RS06230 | -
RHCCE: S-ribosylhomocysteine cleavage enzyme | S-Ribosyl-L-homocysteine -> 4,5-dihydroxy-2,3-pentanedione + L-homocysteine | cytosol | 4.4.1.21 | OG9_RS05920 | -
CYSTS: Cystathionine Beta-Synthase | L-homocysteine + L-serine -> L-cystathionine + H2O | cytosol | 4.2.1.22 | 1138880.3.4_8.peg or 1138880.3.932_5.peg | -
CYSTGL: Cystathionine G-Lyase | L-cystathionine + H2O -> 2-Oxobutanoate + L-cysteine + Ammonium | cytosol | 4.4.1.1 | OG9_RS05925 | -
CYSDS: Cysteine Desulfhydrase | L-cysteine + H2O -> Hydrogen sulfide + Ammonium + Pyruvate | cytosol | 4.4.1.1 | OG9_RS05925 or OG9_RS12070 | -
CYSS: cysteine synthase | O-Acetyl-L-serine + Hydrogen sulfide -> Acetate + L-cysteine + H+ | cytosol | 2.5.1.47 | 1138880.3.4_8.peg or 1138880.3.932_5.peg | -
CYSS3r: cysteine synthase (Thiosulfate) | O-Acetyl-L-serine + Reduced thioredoxin + thiosulfate(2-) <-> Acetate + L-cysteine + H+ + Sulfite + Oxidized thioredoxin | cytosol | 2.5.1.47 | OG9_RS10455 | -
METSOXR1r: L-methionine-S-oxide reductase, reversible | L-Methionine Sulfoxide + Reduced thioredoxin <-> H2O + L-methionine + Oxidized thioredoxin | cytosol | 1.8.4.13, 1.8.4.14 | OG9_RS16510 or OG9_RS11395 or OG9_RS14800 | -
METAT: Methionine Adenosyltransferase | ATP + H2O + L-methionine -> S-Adenosyl-L-methionine + phosphate + Diphosphate | cytosol | 2.5.1.6 | OG9_RS18220 | -
MTHPTGHM: 5 methyltetrahydropteroyltriglutamate homocysteine S methyltransferase | 5 Methyltetrahydropteroyltri L glutamate + L-homocysteine -> L-methionine + Tetrahydropteroyltri L glutamate | cytosol | 2.1.1.14 | 1138880.3.208_20.peg or 1138880.3.672_20.peg | -
SERATi: Serine acetyltransferase (EC 2.3.1.30) | Acetyl-CoA + L-serine -> O-Acetyl-L-serine + CoA | cytosol | 2.3.1.30 | 1138880.3.11_3.peg or 1138880.3.2166_1.peg | -
r0060: L-Serine Ammonia-Lyase Ec:4.3.1.17 | L-serine -> Ammonium + Pyruvate | cytosol | 4.3.1.17 | OG9_RS12960 and OG9_RS12955 | -